Citrate cycle (TCA cycle) in Shewanella baltica BA175
Subsystem of Path2Models BMID000000142192, a genome-scale metabolic model of Shewanella baltica BA175. It holds 26 reactions and 40 genes.
The model assigns no subsystems; reactions are grouped by the KEGG pathway of their KEGG reaction, so a group may be only a fragment of its pathway. Arrows are two-way because the pipeline did not curate directions.

1. oxalosuccinate carboxy-lyase (2-oxoglutarate-forming) (MNXR5404_i), EC 1.1.1.41, 1.1.1.42, 4.1.1.-
   H(+) + oxalatosuccinate(3-) <=> CO(2) + 2-oxoglutarate  (intracellular)
   Genes: Sbal175_1903 or Sbal175_2969

2. R00621 (MNXR59171_i), EC 1.2.4.2
   2 H(+) + 2-oxoglutarate + Thiamine diphosphate <=> CO(2) + 3-Carboxy-1-hydroxypropyl-ThPP  (intracellular)
   Genes: Sbal175_1863 or Sbal175_0495 or Sbal175_1864

3. R03316 (MNXR59473_i), EC 1.2.4.2
   [Dihydrolipoyllysine-residue succinyltransferase] S-succinyldihydrolipoyllysine + Thiamine diphosphate <=> 3-Carboxy-1-hydroxypropyl-ThPP + Enzyme N6-(lipoyl)lysine  (intracellular)
   Genes: Sbal175_1863 or Sbal175_0495 or Sbal175_1864

4. R03270 (MNXR59470_i), EC 1.2.4.1
   H(+) + [Dihydrolipoyllysine-residue acetyltransferase] S-acetyldihydrolipoyllysine + Thiamine diphosphate <=> 2-Hydroxyethyl-ThPP + Enzyme N6-(lipoyl)lysine  (intracellular)
   Genes: Sbal175_0493 or Sbal175_0494 or Sbal175_0495

5. pyruvate:thiamin diphosphate acetaldehydetransferase (decarboxylating) (MNXR59103_i), EC 1.2.4.1, 2.2.1.6, 4.1.1.1
   H(+) + H(+) + pyruvate + Thiamine diphosphate <=> CO(2) + 2-Hydroxyethyl-ThPP  (intracellular)
   Genes: Sbal175_0493 or Sbal175_0377 or Sbal175_0378 or Sbal175_1996 or Sbal175_1997 or Sbal175_0494 or Sbal175_0495

6. ATP:oxaloacetate carboxy-lyase (transphosphorylating;phosphoenolpyruvate-forming) (MNXR4383_i), EC 4.1.1.49
   CO(2) + ADP + phosphoenolpyruvate <=> ATP + oxaloacetate  (intracellular)
   Genes: Sbal175_0185 or Sbal175_0284

7. acetyl-CoA:oxaloacetate C-acetyltransferase (thioester-hydrolysing) (MNXR1298_i), EC 2.3.3.1, 2.3.3.3, 4.1.3.7
   H2O + acetyl-CoA(4-) + oxaloacetate <=> H(+) + CoA + citrate  (intracellular)
   Genes: Sbal175_1858

8. citrate hydro-lyase (cis-aconitate-forming) (MNXR443_i), EC 4.2.1.3, 4.2.1.4
   H2O + cis-aconitate(3-) <=> citrate  (intracellular)
   Genes: Sbal175_0362 or Sbal175_0504

9. acetyl-CoA:oxaloacetate C-acetyltransferase [(pro-S)-carboxymethyl-forming, ADP-phosphorylating] (MNXR389_i), EC 2.3.3.8, 4.1.3.6
   CoA + citrate + ATP <=> acetyl-CoA(4-) + oxaloacetate + ADP + phosphate  (intracellular)
   Genes: Sbal175_1858

10. acetyl-CoA:enzyme N6-(dihydrolipoyl)lysine S-acetyltransferase (MNXR15075_i), EC 2.3.1.12
   dihydrolipoylprotein + acetyl-CoA(4-) <=> CoA + [Dihydrolipoyllysine-residue acetyltransferase] S-acetyldihydrolipoyllysine  (intracellular)
   Genes: Sbal175_0494 or Sbal175_0493 or Sbal175_0495

11. pyruvate:ferredoxin 2-oxidoreductase (CoA-acetylating) (MNXR56605_i), EC 1.2.7.-, 1.2.7.1
   H(+) + CO(2) + reduced ferredoxin + acetyl-CoA(4-) <=> CoA + oxidized ferredoxin + pyruvate  (intracellular)
   Genes: Sbal175_0493 or Sbal175_0494 or Sbal175_0495 or Sbal175_1676

12. 2-oxoglutarate:ferredoxin oxidoreductase (decarboxylating) (MNXR3972_i), EC 1.2.7.3
   2 H(+) + CO(2) + 2 reduced ferredoxin + succinyl-CoA(5-) <=> CoA + 2 oxidized ferredoxin + 2-oxoglutarate  (intracellular)
   Genes: Sbal175_0495 or Sbal175_1863 or Sbal175_1864

13. Isocitrate:NAD+ oxidoreductase (decarboxylating) (MNXR31728_i), EC 1.1.1.286, 1.1.1.41
   NAD(+) + isocitrate(3-) <=> NADH(2-) + CO(2) + 2-oxoglutarate  (intracellular)
   Genes: Sbal175_2969 or Sbal175_1903

14. GTP:oxaloacetate carboxy-lyase (adding GTP;phosphoenolpyruvate-forming) (MNXR55831_i), EC 4.1.1.32
   H(+) + oxaloacetate + GTP <=> CO(2) + GDP(2-) + phosphoenolpyruvate  (intracellular)
   Genes: Sbal175_0185 or Sbal175_0284

15. ITP:oxaloacetate carboxy-lyase (adding ITP; phosphoenolpyruvate-forming) (MNXR57656_i), EC 4.1.1.32, 4.1.1.49
   H(+) + CO(2) + phosphoenolpyruvate + IDP <=> ITP(3-) + oxaloacetate  (intracellular)
   Genes: Sbal175_0185 or Sbal175_0284

16. Succinate:CoA ligase (IDP-forming) (MNXR59181_i), EC 6.2.1.4
   H(+) + phosphate + IDP + succinyl-CoA(5-) <=> CoA + succinate(2-) + ITP(3-)  (intracellular)
   Genes: Sbal175_1865 or Sbal175_1866

17. Succinate:CoA ligase (ADP-forming) (MNXR4958_i), EC 6.2.1.4, 6.2.1.5
   ADP + phosphate + succinyl-CoA(5-) <=> CoA + succinate(2-) + ATP  (intracellular)
   Genes: Sbal175_1865 or Sbal175_1866

18. Succinate:CoA ligase (GDP-forming) (MNXR55927_i), EC 6.2.1.4
   H(+) + CoA + succinate(2-) + GTP <=> GDP(2-) + phosphate + succinyl-CoA(5-)  (intracellular)
   Genes: Sbal175_1865 or Sbal175_1866

19. succinyl-CoA:enzyme N6-(dihydrolipoyl)lysine S-succinyltransferase (MNXR15076_i), EC 2.3.1.61
   dihydrolipoylprotein + succinyl-CoA(5-) <=> CoA + [Dihydrolipoyllysine-residue succinyltransferase] S-succinyldihydrolipoyllysine  (intracellular)
   Genes: Sbal175_1864 or Sbal175_0495 or Sbal175_1863

20. Succinate:ubiquinone oxidoreductase (MNXR35686_i), EC 1.3.5.1
   succinate(2-) + Ubiquinone <=> Ubiquinol + fumarate(2-)  (intracellular)
   Genes: Sbal175_0469 or Sbal175_0470 or Sbal175_0471 or Sbal175_0472 or Sbal175_0702 or Sbal175_0703 or Sbal175_0704 or Sbal175_1859 or Sbal175_1860 or Sbal175_1861 or Sbal175_1862 or Sbal175_3411

21. (S)-malate hydro-lyase (fumarate-forming) (MNXR2338_i), EC 4.2.1.2
   H2O + fumarate(2-) <=> (S)-malate  (intracellular)
   Genes: Sbal175_0606 or Sbal175_2435

22. (S)-malate:NAD+ oxidoreductase (MNXR3464_i), EC 1.1.1.299, 1.1.1.37, 1.1.1.38
   H(+) + NADH(2-) + oxaloacetate <=> NAD(+) + (S)-malate  (intracellular)
   Genes: Sbal175_3606

23. enzyme N6-(dihydrolipoyl)lysine:NAD+ oxidoreductase (MNXR60456_i), EC 1.8.1.4
   H(+) + NADH(2-) + Enzyme N6-(lipoyl)lysine <=> dihydrolipoylprotein + NAD(+)  (intracellular)
   Genes: Sbal175_0495 or Sbal175_1863 or Sbal175_1864 or Sbal175_2268 or Sbal175_2269 or Sbal175_2270 or Sbal175_0493 or Sbal175_0494

24. Pyruvate:carbon-dioxide ligase (ADP-forming) (MNXR4112_i), EC 6.4.1.1
   pyruvate + ATP + bicarbonate <=> H(+) + oxaloacetate + ADP + phosphate  (intracellular)
   Genes: Sbal175_3240 or Sbal175_3241 or Sbal175_3242

25. Isocitrate:NADP+ oxidoreductase (MNXR35657_i), EC 1.1.1.42
   H(+) + oxalatosuccinate(3-) + NADPH <=> NADP(+) + isocitrate(3-)  (intracellular)
   Genes: Sbal175_1903 or Sbal175_2969

26. isocitrate hydro-lyase (cis-aconitate-forming) (MNXR30609_i), EC 4.2.1.3
   H2O + cis-aconitate(3-) <=> isocitrate(3-)  (intracellular)
   Genes: Sbal175_0362 or Sbal175_0504